Path2Models BMID000000140812: Peptidoglycan biosynthesis
Organism: Tsukamurella paurometabola (strain ATCC 8368 / DSM 20162 / JCM 10117 / NBRC 16120 / NCTC 13040)
16 reactions and 22 genes.
The model assigns no subsystems; reactions are grouped by the KEGG pathway of their KEGG reaction, so a group may be only a fragment of its pathway. Arrows are two-way because the pipeline did not curate directions.

reaction | equation | compartment | EC | gene rule | PMID
MNXR5251_i: UDP-N-acetylmuramoyl-L-alanyl-D-glutamyl-meso-2,6-diaminoheptanedioate:D-alanyl-D-alanine ligase(ADP-forming) | H(+) + UDP-N-acetylmuramoyl-L-alanyl-D-glutamyl-6-carboxy-L-lysyl-D-alanyl-D-alanine + ADP + phosphate ⇌ UDP-N-acetylmuramoyl-L-alanyl-D-gamma-glutamyl-meso-2,6-diaminoheptanedioate(4-) + ATP + D-alanyl-D-alanine | intracellular | 6.3.2.10, 6.3.2.15 | Tpau_2650 or MetaCyc_GI2W_2676_MONOMER | -
MNXR614_i: D-alanine:D-alanine ligase (ADP-forming) | H(+) + D-alanyl-D-alanine + ADP + phosphate ⇌ 2 D-alanine zwitterion + ATP | intracellular | 6.3.2.4 | Tpau_2841 or MetaCyc_GI2W_527_MONOMER or MetaCyc_GI2W_2871_MONOMER | -
MNXR56012_i: UDP-N-acetylmuramoyl-L-alanyl-D-glutamyl-L-lysine:alanyl-D-alanine ligase (ADP-forming) | H(+) + ADP + UDP-N-acetyl-alpha-D-muramoyl-L-alanyl-gamma-D-glutamyl-L-lysyl-D-alanyl-D-alanine + phosphate ⇌ ATP + D-alanyl-D-alanine + UDP-N-acetylmuramoyl-L-alanyl-D-gamma-glutamyl-L-lysine(3-) | intracellular | 6.3.2.10 | Tpau_2650 | -
MNXR55972_i: UDP-N-acetylmuramoyl-L-alanyl-D-glutamate:L-lysine gamma-ligase (ADP-forming) | H(+) + ADP + UDP-N-acetylmuramoyl-L-alanyl-D-gamma-glutamyl-L-lysine(3-) + phosphate ⇌ ATP + L-lysinium(1+) + UDP-N-acetylmuramoyl-L-alanyl-D-glutamate(4-) | intracellular | 6.3.2.7 | MetaCyc_GI2W_2677_MONOMER | -
MNXR5186_i: UDP-N-acetylmuramoyl-L-alanyl-D-glutamate:(L)-meso-2,6-diaminoheptanedioate gamma-ligase (ADP-forming) | H(+) + UDP-N-acetylmuramoyl-L-alanyl-D-gamma-glutamyl-meso-2,6-diaminoheptanedioate(4-) + ADP + phosphate ⇌ ATP + meso-2,6-diaminopimelic acid dizwitterion + UDP-N-acetylmuramoyl-L-alanyl-D-glutamate(4-) | intracellular | 6.3.2.13 | Tpau_2651 or MetaCyc_GI2W_2677_MONOMER | -
MNXR5205_i: UDP-N-acetylmuramoyl-L-alanine:D-glutamate ligase(ADP-forming) | H(+) + ADP + phosphate + UDP-N-acetylmuramoyl-L-alanyl-D-glutamate(4-) ⇌ UDP-N-acetylmuramoyl-L-alaninate(3-) + ATP + D-glutamate | intracellular | 6.3.2.9 | Tpau_2648 or MetaCyc_GI2W_2674_MONOMER | -
MNXR55986_i: UDP-N-acetylmuramate:L-alanine ligase (ADP-forming) | H(+) + UDP-N-acetylmuramoyl-L-alaninate(3-) + ADP + phosphate ⇌ ATP + L-alanine zwitterion + UDP-N-acetyl-alpha-D-muramate | intracellular | 6.3.2.8 | Tpau_2645 or MetaCyc_GI2W_2671_MONOMER | -
MNXR56251_i: UDP-N-acetylmuramate:NADP+ oxidoreductase | H(+) + NADH(2-) + UDP-N-acetyl-3-O-(1-carboxylatovinyl)-alpha-D-glucosamine ⇌ UDP-N-acetyl-alpha-D-muramate + NAD(+) | intracellular | 1.1.1.158 | Tpau_3646 | -
MNXR55988_i: UDP-N-acetylmuramate:NADP+ oxidoreductase | H(+) + UDP-N-acetyl-3-O-(1-carboxylatovinyl)-alpha-D-glucosamine + NADPH ⇌ NADP(+) + UDP-N-acetyl-alpha-D-muramate | intracellular | 1.1.1.158 | Tpau_3646 or MetaCyc_GI2W_3687_MONOMER | -
MNXR56541_i: undecaprenyl-diphosphate phosphohydrolase | H2O + Undecaprenyl diphosphate ⇌ H(+) + ditrans,octacis-undecaprenyl phosphate + phosphate | intracellular | 3.6.1.27 | Tpau_2133 or MetaCyc_GI2W_2154_MONOMER | -
MNXR59903_i: UDPMurAc(oyl-L-Ala-D-gamma-Glu-L-Lys-D-Ala-D-Ala):undecaprenyl-phosphate phospho-N-acetylmuramoyl-pentapeptide-transferase | undecaprenyldiphosphonato-N-acetylmuramoyl-L-alanyl-D-gamma-glutamyl-L-lysyl-D-alanyl-D-alanine + UMP(2-) ⇌ UDP-N-acetyl-alpha-D-muramoyl-L-alanyl-gamma-D-glutamyl-L-lysyl-D-alanyl-D-alanine + ditrans,octacis-undecaprenyl phosphate | intracellular | 2.7.8.13 | Tpau_2649 | -
MNXR36199_i: UDP-N-acetylmuramoyl-L-alanyl-gamma-D-glutamyl-meso-2,6-diaminopimeloyl-D-alanyl-D-alanine:undecaprenyl-phosphate phospho-N-acetylmuramoyl-pentapeptide-transferase | UDP-N-acetylmuramoyl-L-alanyl-D-glutamyl-6-carboxy-L-lysyl-D-alanyl-D-alanine + ditrans,octacis-undecaprenyl phosphate ⇌ N-acetylmuramoyl-L-alanyl-D-glutamyl-meso-2,6-diaminopimelyl-D-alanyl-D-alanine-diphosphoundecaprenol + UMP(2-) | intracellular | 2.7.8.13 | Tpau_2649 or MetaCyc_GI2W_2675_MONOMER | -
MNXR55985_i: UDP-N-acetyl-D-glucosamine:undecaprenyl-diphospho-N-acetylmuramoyl-L-alanyl-gamma-D-glutamyl-meso-2,6-diaminopimeloyl-D-alanyl-D-alanine 4-beta-N-acetylglucosaminlytransferase | H(+) + N-acetylmuramoyl-L-alanyl-D-glutamyl-meso-2,6-diaminopimelyl-D-alanyl-D-alanine-diphosphoundecaprenyl-N-acetylglucosamine + UDP ⇌ N-acetylmuramoyl-L-alanyl-D-glutamyl-meso-2,6-diaminopimelyl-D-alanyl-D-alanine-diphosphoundecaprenol + UDP-N-acetyl-alpha-D-glucosamine(2-) | intracellular | 2.4.1.227 | Tpau_2646 or MetaCyc_GI2W_2672_MONOMER | -
MNXR55980_i: Phosphoenolpyruvate:UDP-N-acetyl-D-glucosamine 1-carboxyvinyl-transferase | UDP-N-acetyl-alpha-D-glucosamine(2-) + phosphoenolpyruvate ⇌ UDP-N-acetyl-3-O-(1-carboxylatovinyl)-alpha-D-glucosamine + phosphate | intracellular | 2.5.1.7 | Tpau_1259 or MetaCyc_GI2W_1268_MONOMER | -
MNXR55984_i: UDP-N-acetyl-D-glucosamine:N-acetyl-alpha-D-muramyl(oyl-L-Ala-gamma-D-Glu-L-Lys-D-Ala-D-Ala)-diphosphoundecaprenol 4-beta-N-acetylglucosaminlytransferase | H(+) + undecaprenyldiphosphonato-N-acetyl-(N-acetylglucosaminyl)muramoyl-L-alanyl-gamma-D-glutamyl-L-lysyl-D-alanyl-D-alanine + UDP ⇌ undecaprenyldiphosphonato-N-acetylmuramoyl-L-alanyl-D-gamma-glutamyl-L-lysyl-D-alanyl-D-alanine + UDP-N-acetyl-alpha-D-glucosamine(2-) | intracellular | 2.4.1.227 | Tpau_2646 or MetaCyc_GI2W_2672_MONOMER | -
MNXR59664_i: [poly-N-acetyl-D-glucosaminyl-(1->4)-(N-acetyl-D-muramoylpentapeptide)]-diphosphoundecaprenol:[N-acetyl-D-glucosaminyl-(1->4)-N-acetyl-D-muramoylpentapeptide]-diphosphoundecaprenol polysaccharidetransferase | [GlcNAc-(1->4)-Mur2Ac(oyl-L-Ala-g-D-Glu-A2pm-D-Ala-D-Ala)]n-diphosphoundecaprenol + Undecaprenyl diphosphate ⇌ [GlcNAc-(1->4)-Mur2Ac(oyl-L-Ala-g-D-Glu-A2pm-D-Ala-D-Ala)]n-diphosphoundecaprenol + N-acetylmuramoyl-L-alanyl-D-glutamyl-meso-2,6-diaminopimelyl-D-alanyl-D-alanine-diphosphoundecaprenyl-N-acetylglucosamine | intracellular | 2.4.1.129 | Tpau_0029 | -

Genes: Tpau_2650, MetaCyc_GI2W_2676_MONOMER, Tpau_2651, MetaCyc_GI2W_2677_MONOMER, Tpau_2645, MetaCyc_GI2W_2671_MONOMER, Tpau_2648, MetaCyc_GI2W_2674_MONOMER, Tpau_2841, MetaCyc_GI2W_527_MONOMER, MetaCyc_GI2W_2871_MONOMER, Tpau_1259, MetaCyc_GI2W_1268_MONOMER, Tpau_3646, MetaCyc_GI2W_3687_MONOMER, Tpau_2133, MetaCyc_GI2W_2154_MONOMER, Tpau_2646, MetaCyc_GI2W_2672_MONOMER, Tpau_2649, MetaCyc_GI2W_2675_MONOMER, Tpau_0029